One subsystem of AGORA2 Streptococcus agalactiae BSU451, a genome-scale metabolic model of Streptococcus agalactiae BSU451, version 2.01: 4 reactions and 9 genes.

1. CDP-3,6-dideoxy-D-glucose 2-epimerase
   CDP-3,6-dideoxy-D-glucose <=> CDP-3,6-dideoxy-D-mannose  (cytosol)
   Genes: neuC [WP_000717636.1] or SAG0101_RS116240

2. Glucose-1-Phosphate Thymidylyltransferase, EC 2.7.7.24
   dTTP + D-Glucose 1-phosphate + H+ => dTDP-glucose(2-) + Diphosphate  (cytosol)
   Genes: SAG0101_RS0110665 or rfbA [WP_000676112.1]
   MetaNetX MNXR69063

3. DTDPglucose 4, 6-Dehydratase, EC 4.2.1.46
   dTDP-glucose(2-) => dTDP-4-dehydro-6-deoxy-alpha-D-glucose(2-) + H2O  (cytosol)
   Genes: rfbB [WP_000134280.1] or SAG0101_RS119570 or SAG0101_RS120540
   MetaNetX MNXR5009

4. ATP:D-ribose-5-phosphate 1-phosphotransferase
   ATP + alpha-D-Ribose 5-phosphate <=> ADP + H+ + D-Ribose 1,5-bisphosphate  (cytosol)
   Genes: QOR44_RS05390 [WP_000068109.1] or SAG0101_RS115830

Genes: neuC, SAG0101_RS116240, SAG0101_RS0110665, rfbA, QOR44_RS05390, SAG0101_RS115830, rfbB, SAG0101_RS119570, SAG0101_RS120540

Subsystem: Nucleotide sugar metabolism